Model Exported from COBRA Toolbox (emilpaulitz/PCM): Alanine, aspartate and glutamate metabolism
Organism: an organism or community that the file does not name
39 reactions and 17 genes.

reaction | equation | compartment | EC | gene rule | PMID
N6-(1,2-dicarboxyethyl)AMP AMP-lyase (fumarate-forming) | adenylo-succinate + 1.83415 prot_G00073 => Adenosine 5-monophosphate + Fumarate | chloroplast | 4.3.2.2 | ATAre_6_1G41180 | -
2-(Nomega-L-arginino)succinate arginine-lyase (fumarate-forming) (reversible) | L-Arginine + 2 H+, proton + Fumarate + 0.00456731 prot_G01498 => N-(L-Arginino)succinate | chloroplast | 4.3.2.1 | ATAre_6_5G19180 | -
2-(Nomega-L-arginino)succinate arginine-lyase (fumarate-forming) | N-(L-Arginino)succinate + 0.00456731 prot_G01498 => L-Arginine + 2 H+, proton + Fumarate | chloroplast | 4.3.2.1 | ATAre_6_5G19180 | -
L-glutamate:NAD+ oxidoreductase (transaminating) | NADH + alpha-Ketoglutarate, 2-Oxoglutarate + Glutamine + H+, proton + 0.801345 prot_G01395 => 2 Glutamate + NAD+ | chloroplast | 1.4.1.14 | ATAre_6_5G51700 | -
L-glutamate:NAD+ oxidoreductase (deaminating) | H2O, water + Glutamate + NAD+ + 0.414779 prot_Q9LV03 => NADH + alpha-Ketoglutarate, 2-Oxoglutarate + H+, proton + Ammonia | chloroplast | 1.4.1.14, 1.4.1.2, 1.4.1.3 | At5g53460 | -
L-glutamate:NADP+ oxidoreductase (transaminating) | NADPH + alpha-Ketoglutarate, 2-Oxoglutarate + Glutamine + H+, proton + 1.33876 prot_G01395 => NADP+ + 2 Glutamate | chloroplast | 1.4.1.13 | ATAre_6_5G51700 | -
L-glutamate:NADP+ oxidoreductase (deaminating) | H2O, water + NADP+ + Glutamate + 0.44804 prot_standard => NADPH + alpha-Ketoglutarate, 2-Oxoglutarate + H+, proton + Ammonia | chloroplast | 1.4.1.13, 1.4.1.3, 1.4.1.4 | - | -
L-glutamate:NAD+ oxidoreductase (deaminating) (reversible) | NADH + alpha-Ketoglutarate, 2-Oxoglutarate + H+, proton + Ammonia + 0.168154 prot_Q9LV03 => H2O, water + Glutamate + NAD+ | chloroplast | 1.4.1.14, 1.4.1.2, 1.4.1.3 | At5g53460 | -
carbon-dioxide:ammonia ligase (ADP-forming,carbamate-phosphorylating) | H2O, water + 2 Adenosine 5-triphosphate + CO2, carbon dioxide + Ammonia + 6.30003 prot_Q42601 => 2 Adenosine 5-diphosphate + Orthophosphate + 3 H+, proton + Carbamoyl phosphate | chloroplast | 6.3.4.16 | At1g29900 | -
L-glutamate:NADP+ oxidoreductase (deaminating) (reversible) | NADPH + alpha-Ketoglutarate, 2-Oxoglutarate + H+, proton + Ammonia + 0.44804 prot_standard => H2O, water + NADP+ + Glutamate | chloroplast | 1.4.1.13, 1.4.1.3, 1.4.1.4 | - | -
L-glutamine amidohydrolase | H2O, water + Glutamine + 2.9571 prot_G00408 => Glutamate + Ammonia | chloroplast | 1.4.7.1, 2.6.1.85, 6.3.4.2, 6.3.5.5 | ATAre_6_2G27940 | -
L-glutamate 1-carboxy-lyase (4-aminobutanoate-forming) | Glutamate + H+, proton + 0.44804 prot_standard => 4-Aminobutanoate + CO2, carbon dioxide | chloroplast | 4.1.1.15 | - | -
4-aminobutanoate:2-oxoglutarate aminotransferase | alpha-Ketoglutarate, 2-Oxoglutarate + H+, proton + 4-Aminobutanoate + 0.44804 prot_standard => Glutamate + Succinate semialdehyde | chloroplast | 2.6.1.19 | - | -
L-Aspartate:2-oxoglutarate aminotransferase (reversible) | Glutamate + Oxaloacetate + 0.0205439 prot_G00463 => alpha-Ketoglutarate, 2-Oxoglutarate + Aspartate | chloroplast | 2.6.1.1 | ATAre_6_2G21880 | -
L-Aspartate:2-oxoglutarate aminotransferase | alpha-Ketoglutarate, 2-Oxoglutarate + Aspartate + 0.0205439 prot_G00463 => Glutamate + Oxaloacetate | chloroplast | 2.6.1.1 | ATAre_6_2G21880 | -
L-Aspartate:2-oxoglutarate aminotransferase (reversible) | Glutamate + Oxaloacetate + 0.0206248 prot_G00998 => alpha-Ketoglutarate, 2-Oxoglutarate + Aspartate | chloroplast | 2.6.1.1 | ATAre_6_4G38950 | -
L-Aspartate:2-oxoglutarate aminotransferase | alpha-Ketoglutarate, 2-Oxoglutarate + Aspartate + 0.0206248 prot_G00998 => Glutamate + Oxaloacetate | chloroplast | 2.6.1.1 | ATAre_6_4G38950 | -
5-phosphoribosylamine:diphosphate phospho-alpha-D-ribosyltransferase (glutamate-amidating) | Diphosphate, Pyrophosphate + Glutamate + 5-phospho-beta-D-ribosylaminium + 0.00689183 prot_G00614 => H2O, water + Glutamine + 5-Phosphoribosyl 1-pyrophosphate | chloroplast | 2.4.2.14 | ATAre_6_2G16630 | -
L-glutamine amidohydrolase | H2O, water + Glutamine + 5.08203 prot_G00590 => Glutamate + Ammonia | chloroplast | 1.4.7.1, 2.6.1.85, 6.3.4.2, 6.3.5.5 | ATAre_6_2G39970 | -
5-phosphoribosylamine:diphosphate phospho-alpha-D-ribosyltransferase (glutamate-amidating) | Diphosphate, Pyrophosphate + Glutamate + 5-phospho-beta-D-ribosylaminium + 0.00679554 prot_G01080 => H2O, water + Glutamine + 5-Phosphoribosyl 1-pyrophosphate | chloroplast | 2.4.2.14 | ATAre_6_4G41940 | -
L-glutamine amidohydrolase | H2O, water + Glutamine + 5.05549 prot_G01358 => Glutamate + Ammonia | chloroplast | 1.4.7.1, 2.6.1.85, 6.3.4.2, 6.3.5.5 | ATAre_6_5G13010 | -
5-phosphoribosylamine:diphosphate phospho-alpha-D-ribosyltransferase (glutamate-amidating) | Diphosphate, Pyrophosphate + Glutamate + 5-phospho-beta-D-ribosylaminium + 0.00647596 prot_G01167 => H2O, water + Glutamine + 5-Phosphoribosyl 1-pyrophosphate | chloroplast | 2.4.2.14 | ATAre_6_4G45910 | -
L-glutamine amidohydrolase | H2O, water + Glutamine + 6.92521 prot_G01395 => Glutamate + Ammonia | chloroplast | 1.4.7.1, 2.6.1.85, 6.3.4.2, 6.3.5.5 | ATAre_6_5G51700 | -
4-aminobutanoate:2-oxoglutarate aminotransferase (reversible) | Glutamate + Succinate semialdehyde + 0.44804 prot_standard => alpha-Ketoglutarate, 2-Oxoglutarate + H+, proton + 4-Aminobutanoate | chloroplast | 2.6.1.19 | - | -
2-oxoglutaramate amidohydrolase | H2O, water + 2-Oxoglutaramate + 0.0577463 prot_Q8RUF8 => alpha-Ketoglutarate, 2-Oxoglutarate + H+, proton + Ammonia | chloroplast | 3.5.1.111, 3.5.1.3 | At5g12040 | -
2-oxosuccinamate amidohydrolase | H2O, water + 2-Oxosuccinamate + 9.74155 prot_Q8RUF8 => Oxaloacetate + H+, proton + Ammonia | chloroplast | 3.5.1.3 | At5g12040 | -
Asp aminotransferase | Oxaloacetate + L-Alanine + 0.0988831 prot_G00463 => Pyruvate + Aspartate | chloroplast | 2.6.1.12 | ATAre_6_2G21880 | -
Asp aminotransferase (reversible) | Pyruvate + Aspartate + 0.181819 prot_G00463 => Oxaloacetate + L-Alanine | chloroplast | 2.6.1.12 | ATAre_6_2G21880 | -
Asp aminotransferase | Oxaloacetate + L-Alanine + 0.00607673 prot_G00998 => Pyruvate + Aspartate | chloroplast | 2.6.1.12 | ATAre_6_4G38950 | -
Asp aminotransferase (reversible) | Pyruvate + Aspartate + 0.0139394 prot_G00998 => Oxaloacetate + L-Alanine | chloroplast | 2.6.1.12 | ATAre_6_4G38950 | -
L-Aspartic acid:oxygen oxidoreductase (deaminating) | H2O, water + O2, oxygen + Aspartate + 1.56284 prot_G01214 => Hydrogen peroxide + Oxaloacetate + Ammonia | chloroplast | 1.4.3.16 | ATAre_6_5G22530 | -
L-aspartate:L-glutamine amido-ligase (AMP-forming) | H2O, water + Adenosine 5-triphosphate + Aspartate + Glutamine + 0.44804 prot_standard => Adenosine 5-monophosphate + Diphosphate, Pyrophosphate + Glutamate + H+, proton + L-Asparagine | chloroplast | 6.3.5.4 | - | -
L-asparagine amidohydrolase | H2O, water + L-Asparagine + 0.44804 prot_standard => Aspartate + Ammonia | chloroplast | 3.5.1.1, 3.5.1.38, 3.5.5.4 | - | -
L-Citrulline:L-aspartate ligase (AMP-forming) | Adenosine 5-triphosphate + Aspartate + L-Citrulline + 0.723684 prot_G01142 => Adenosine 5-monophosphate + Diphosphate, Pyrophosphate + N-(L-Arginino)succinate | chloroplast | 6.3.4.5 | ATAre_6_4G31800 | -
succinate-semialdehyde:NAD+ oxidoreductase | H2O, water + Succinate semialdehyde + NAD+ + 0.44804 prot_standard => NADH + Succinate + H+, proton | chloroplast | 1.2.1.16, 1.2.1.24 | - | -
5-phosphoribosylamine:diphosphate phospho-alpha-D-ribosyltransferase (glutamate-amidating) (reversible) | H2O, water + Glutamine + 5-Phosphoribosyl 1-pyrophosphate + 0.00689183 prot_G00614 => Diphosphate, Pyrophosphate + Glutamate + 5-phospho-beta-D-ribosylaminium | chloroplast | 2.4.2.14 | ATAre_6_2G16630 | -
5-phosphoribosylamine:diphosphate phospho-alpha-D-ribosyltransferase (glutamate-amidating) (reversible) | H2O, water + Glutamine + 5-Phosphoribosyl 1-pyrophosphate + 0.00679554 prot_G01080 => Diphosphate, Pyrophosphate + Glutamate + 5-phospho-beta-D-ribosylaminium | chloroplast | 2.4.2.14 | ATAre_6_4G41940 | -
5-phosphoribosylamine:diphosphate phospho-alpha-D-ribosyltransferase (glutamate-amidating) (reversible) | H2O, water + Glutamine + 5-Phosphoribosyl 1-pyrophosphate + 0.00647596 prot_G01167 => Diphosphate, Pyrophosphate + Glutamate + 5-phospho-beta-D-ribosylaminium | chloroplast | 2.4.2.14 | ATAre_6_4G45910 | -
N6-(1,2-dicarboxyethyl)AMP AMP-lyase (fumarate-forming) | adenylo-succinate + 1.85504 prot_G01075 => Adenosine 5-monophosphate + Fumarate | chloroplast | 4.3.2.2 | ATAre_6_4G25870 | -

Genes: ATAre_6_5G51700, At1g29900, At5g53460, ATAre_6_2G27940, ATAre_6_2G39970, ATAre_6_5G13010, At5g12040, ATAre_6_2G21880, ATAre_6_4G38950, ATAre_6_5G22530, ATAre_6_2G16630, ATAre_6_4G41940, ATAre_6_4G45910, ATAre_6_1G41180, ATAre_6_4G25870, ATAre_6_5G19180, ATAre_6_4G31800